One subsystem of AGORA2 Bacteroides uniformis CL03T12C37, a genome-scale metabolic model of Bacteroides uniformis CL03T12C37, version 2.01: 26 reactions and 55 genes.

1. arabinose-5-phosphate isomerase, EC 5.3.1.13
   D-ribulose 5-phosphate(2-) <-> D-Arabinose 5-phosphate  (cytosol)
   Genes: HMPREF1073_RS16365 or HMPREF1073_RS19110

2. altronate hydrolase, EC 4.2.1.7
   D-Altronate -> 2-Dehydro-3-deoxy-D-gluconate + Water  (cytosol)
   Genes: WP_034523451.1 or HMPREF1073_RS05175

3. 2-dehydro-3-deoxygluconokinase, EC 2.7.1.178, 2.7.1.45
   2-Dehydro-3-deoxy-D-gluconate + ATP -> 2-Dehydro-3-deoxy-D-gluconate 6-phosphate + ADP + proton  (cytosol)
   Genes: HMPREF1073_RS05185

4. 2-deoxy-D-gluconate 3-dehydrogenase
   2-Dehydro-3-deoxy-D-gluconate + Nicotinamide adenine dinucleotide <-> 2,5-Diketo-3-deoxy-D-gluconate + proton + Nicotinamide adenine dinucleotide - reduced  (cytosol)
   Genes: HMPREF1073_RS15500 or HMPREF1073_RS11530

5. L-arabinose isomerase, EC 5.3.1.4
   L-arabinose <-> L-Ribulose  (cytosol)
   Genes: (WP_005836040.1 or HMPREF1073_RS10810) or (WP_005836045.1 or HMPREF1073_RS10765)

6. 2-deoxy-D-gluconate 3-dehydrogenase
   2-Deoxy-D-gluconate + Nicotinamide adenine dinucleotide <-> 3-Dehydro-2-deoxy-D-gluconate + proton + Nicotinamide adenine dinucleotide - reduced  (cytosol)
   Genes: HMPREF1073_RS15500 or HMPREF1073_RS11530

7. D ribose aldose ketose isomerase
   D-ribose <-> D-ribulose  (cytosol)
   Genes: HMPREF1073_RS05340

8. GDP-L-gulose-epimerase
   GDP-L-gulose <-> GDP-L-galactose  (cytosol)
   Genes: HMPREF1073_RS05540

9. D-Gluconate:NAD+ 5-oxidoreductase
   D-gluconate + Nicotinamide adenine dinucleotide <-> 5-Dehydro-D-gluconate + proton + Nicotinamide adenine dinucleotide - reduced  (cytosol)
   Genes: QWU49_RS04415

10. D-Galactono-1,4-lactone hydroxyacylhydrolase
   gamma-D-Galactonolactone + Water <-> D-Galactonate + proton  (cytosol)
   Genes: WP_005832710.1

11. ATP:D-galacturonate 1-phosphotransferase
   ATP + D-Galacturonate <-> ADP + D-Galacturonate 1-phosphate  (cytosol)
   Genes: HMPREF1073_RS02395 or HMPREF1073_RS14200 or udk

12. glucuronate isomerase (D-glucuronate), EC 5.3.1.12
   D-glucuronate <-> D-Fructuronate  (cytosol)
   Genes: (WP_005837136.1 or HMPREF1073_RS06250) or WP_005832375.1

13. Mannonate oxidoreductase, EC 1.1.1.57
   D-Mannonate + Nicotinamide adenine dinucleotide <-> D-Fructuronate + proton + Nicotinamide adenine dinucleotide - reduced  (cytosol)
   Genes: HMPREF1073_RS16415

14. glucuronate isomerase (D-galacturonate), EC 5.3.1.12
   D-Galacturonate <-> D-Tagaturonate  (cytosol)
   Genes: (WP_005837136.1 or HMPREF1073_RS06250) or WP_005832375.1

15. tagaturonate reductase, EC 1.1.1.58
   D-Altronate + Nicotinamide adenine dinucleotide <-> proton + Nicotinamide adenine dinucleotide - reduced + D-Tagaturonate  (cytosol)
   Genes: HMPREF1073_RS06240 or WP_005837138.1

16. lacaldehyde reductase (R-propane-1,2-diol forming), EC 1.1.1.77
   proton + (R)-lactaldehyde + Nicotinamide adenine dinucleotide - reduced <-> (R)-propane-1,2-diol + Nicotinamide adenine dinucleotide  (cytosol)
   Genes: WP_034523039.1 or HMPREF1073_RS13070

17. D-mannonate hydrolyase, EC 4.2.1.8
   D-Mannonate -> 2-Dehydro-3-deoxy-D-gluconate + Water  (cytosol)
   Genes: WP_005833881.1 or WP_005833251.1 or HMPREF1073_RS16410 or HMPREF1073_RS00890

18. L-ribulose-5-phosphate 3-epimerase, EC 5.1.3.22, 5.-.-.-
   L-Ribulose 5-phosphate <-> L-Xylulose 5-phosphate  (cytosol)
   Genes: 997890.3.134_38.peg

19. L-ribulose-phosphate 4-epimerase, EC 5.1.3.4
   L-Ribulose 5-phosphate <-> D-xylulose 5-phosphate(2-)  (cytosol)
   Genes: (HMPREF1073_RS10805 or QWU49_RS11470) or (WP_005835389.1 or HMPREF1073_RS15045 or HMPREF1073_RS12825 or HMPREF1073_RS19615 or HMPREF1073_RS15105)

20. Rhamnulokinase, EC 2.7.1.5
   ATP + L-xylulose <-> ADP + proton + L-Xylulose 1-phosphate  (cytosol)
   Genes: HMPREF1073_RS13090 or QWU49_RS02265

21. UDP galactose:undecaprenyl-phosphate galactose phosphotransferase
   Undecaprenyl phosphate + UDP-D-galactose(2-) <-> alpha-D-Galactosyl-diphosphoundecaprenol + UMP  (cytosol)
   Genes: HMPREF1073_RS05315 or HMPREF1073_RS05535

22. UDP-N-acetyl-D-glucosaminuronate 4-epimerase
   UDP-N-acetyl-D-glucosaminouronate <-> UDP-N-acetyl-D-galactosaminuronic acid  (cytosol)
   Genes: HMPREF1073_RS05540

23. UDP-glucose 4,6-hydro-lyase (UDP-4-dehydro-6-deoxy-D-glucose-forming)
   UDPglucose <-> Water + UDP-4-dehydro-6-deoxy-D-glucose  (cytosol)
   Genes: HMPREF1073_RS16410 or WP_005833251.1 or HMPREF1073_RS00890 or WP_005833881.1

24. UDPglucoseNAD+ oxidoreductase, EC 1.1.1.22
   Water + 2 Nicotinamide adenine dinucleotide + UDPglucose <-> 3 proton + 2 Nicotinamide adenine dinucleotide - reduced + UDP-D-glucuronate  (cytosol)
   Genes: WP_005837262.1 or (WP_005832340.1 or QWU49_RS15135 or HMPREF1073_RS07050 or HMPREF1073_RS03935 or HMPREF1073_RS06215 or HMPREF1073_RS05545)

25. UDPglucuronate 4-epimerase
   UDP-D-glucuronate <-> UDPgalacturonate  (cytosol)
   Genes: mce or HMPREF1073_RS11230

26. xylose isomerase, EC 5.3.1.5
   aldehydo-D-xylose <-> D-xylulose  (cytosol)
   Genes: (HMPREF1073_RS06385 or xylA) or (QWU49_RS19025 or HMPREF1073_RS01175)

Subsystem: Pentose and glucuronate interconversions